beta-Alanine metabolism in Sellimonas intestinalis
Subsystem of 1653434.9 (emmamglass/ProbioticsAndWomensHealth), a genome-scale metabolic model of Sellimonas intestinalis. It holds 3 reactions and 5 genes.
The model file names no subsystems; reactions are grouped by the subsystem or pathway that their identifiers have in BiGG, VMH, KEGG or MetaCyc, so a group may be only a fragment of its pathway.
Gene identifiers with a prefix, such as eel:EUBELI_00427, appear to be sequence matches in KEGG and can belong to other species.

reaction | equation | compartment | EC | gene rule | PMID
3-aminopropanal:NAD+ oxidoreductase | 3-Aminopropanal + H2O + NAD ⇌ beta-Alanine + NADH + 2 H+ | cytosol | 1.2.1.-, 1.2.1.19, 1.2.1.3 | eel:EUBELI_00427 or dov:DSCO28_43750 or dsy:DSY1102 | -
Pantoate:Beta-Alanine Ligase (Amp-Forming) | Pantoate + ATP + beta-Alanine → PAN + PPi + AMP + 2 H+ | cytosol | 6.3.2.1 | euc:EC1_20080 | -
L-Aspartate 1-Carboxy-Lyase (Beta-Alanine-Forming) | L-Aspartate + H+ → beta-Alanine + CO2 | cytosol | 4.1.1.11, 4.1.1.15 | euc:EC1_20090 | -

Genes: eel:EUBELI_00427, dov:DSCO28_43750, dsy:DSY1102, euc:EC1_20090, euc:EC1_20080